A KEGG organism pathway
Organism: Marinobacter sp. LQ44 (Prokaryotes > Bacteria > other Gammaproteobacteria > Marinobacter)
Genes are placed on KEGG's reference pathway by orthology. The organism may not use every step.

Interactions and regulation (reference wiring, genes placed by orthology):
ASQ50_12695 [crp] induces expression of ASQ50_11600 [zur].

Genes:
ASQ50_05135: RNA-binding protein Hfq [K03666]
ASQ50_12820: anthranilate synthase [K01657; EC 4.1.3.27]
ASQ50_12815: glutamine amidotransferase [K01658; EC 4.1.3.27]
ASQ50_00720: phospho-2-dehydro-3-deoxyheptonate aldolase [K01626; EC 2.5.1.54]
ASQ50_13055: phospho-2-dehydro-3-deoxyheptonate aldolase [K01626; EC 2.5.1.54]
ASQ50_12530: glutamate decarboxylase [K01580; EC 4.1.1.15]
ASQ50_07615: leucine ABC transporter subunit substrate-binding protein LivK [K01999]
ASQ50_13305: ABC transporter permease [K01999]
ASQ50_17390: ABC transporter permease [K01999]
ASQ50_19805: branched-chain amino acid ABC transporter substrate-binding protein [K01999]
ASQ50_07620: branched-chain amino acid transporter permease subunit LivH [K01997]
ASQ50_13310: ABC transporter permease [K01997]
ASQ50_17395: ABC transporter permease [K01997]
livM (ASQ50_07625): branched-chain amino acid ABC transporter permease [K01998]
ASQ50_13315: ABC transporter permease [K01998]
ASQ50_17400: ABC transporter permease [K01998]
livG (ASQ50_07630): ABC transporter ATP-binding protein [K01995]
ASQ50_13295: ABC transporter ATP-binding protein [K01995]
ASQ50_17380: ABC transporter ATP-binding protein [K01995]
livF (ASQ50_07635): ABC transporter ATP-binding protein [K01996]
ASQ50_13300: ABC transporter ATP-binding protein [K01996]
ASQ50_17385: ABC transporter ATP-binding protein [K01996]
ASQ50_00475: long-chain fatty acid--CoA ligase [K01897; EC 6.2.1.3]
ASQ50_02565: AMP-binding acetyl-CoA synthetase [K01897; EC 6.2.1.3]
ASQ50_05695: AMP-binding acetyl-CoA synthetase [K01897; EC 6.2.1.3]
ASQ50_08590: 4-coumarate--CoA ligase [K01897; EC 6.2.1.3]
ASQ50_12695: transcriptional regulator Crp [K10914]
ASQ50_11600: Fur family transcriptional regulator [K09823]
ASQ50_15700: GTP cyclohydrolase II [K01497; EC 3.5.4.25]
ASQ50_00120: deaminase [K11752; EC 3.5.4.26, 1.1.1.193]
ASQ50_15255: riboflavin biosynthesis protein RibD [K11752; EC 3.5.4.26, 1.1.1.193]
ASQ50_01295: hypothetical protein [K18139]
ASQ50_01975: RND transporter [K18139]
ASQ50_10845: membrane protein insertase YidC [K03217]
ASQ50_05270: peptidase S8 [K14645; EC 3.4.21.-]
ASQ50_08870: preprotein translocase subunit SecD [K12257]
ASQ50_19365: preprotein translocase subunit SecD [K12257]
ASQ50_14570: preprotein translocase subunit SecE [K03073]
ASQ50_07710: preprotein translocase subunit SecG [K03075]
secY (ASQ50_14735): preprotein translocase subunit SecY [K03076]
ASQ50_02435: preprotein translocase subunit YajC [K03210]
secA (ASQ50_15680): preprotein translocase subunit SecA [K03070; EC 7.4.2.8]
ASQ50_11740: signal recognition particle-docking protein FtsY [K03110]
ASQ50_07265: preprotein translocase subunit SecB [K03071]
ASQ50_16490: signal recognition particle protein [K03106; EC 3.6.5.4]

Name of this pathway: Quorum sensing - Marinobacter sp. LQ44
KEGG pathway mlq02024
Class: Cellular Processes > Cellular community - prokaryotes

Quorum sensing (QS) is a regulatory system that allows bacteria to share information about cell density and adjust gene expression accordingly. All QS bacteria produce and release chemical signal molecules called autoinducers (AIs) that increase in concentration as a function of cell density. The most commonly studied AIs belong to one of the following three categories: acylated homoserine lactones, also referred to as AI-1, used by Gram-negative bacteria; peptide signals, used by Gram-positive bacteria; and AI-2, used by both Gram-negative and Gram-positive bacteria. QS can be divided into at least 4 steps: production of AIs by the bacterial cell; release of AIs, either actively or passively, into the surrounding environment; recognition of AIs by specific receptors; and leading to changes in gene regulation once they exceed a threshold concentration. The processes controlled by QS include virulence, competence, conjugation, antibiotic production, motility, sporulation, and biofilm formation.
